Cardiolipin Biosynthesis CL(i-14:0/a-17:0/i-13:0/i-22:0)[rac] (SMP0421940)

Organism: Mus musculus
Category: Metabolite Pathway / Metabolic

Summary
Cardiolipin (CL) is an important component of the inner mitochondrial membrane where it constitutes about 20% of the total lipid composition. It is essential for the optimal function of numerous enzymes that are involved in mitochondrial energy metabolism (Wikipedia). Cardiolipin biosynthesis occurs mainly in the mitochondria, but there also exists an alternative synthesis route for CDP-diacylglycerol that takes place in the endoplasmic reticulum. This second route may supplement this pathway. All membrane-localized enzymes are coloured dark green in the image. First, dihydroxyacetone phosphate (or glycerone phosphate) from glycolysis is used by the cytosolic enzyme glycerol-3-phosphate dehydrogenase [NAD(+)] to synthesize sn-glycerol 3-phosphate. Second, the mitochondrial outer membrane enzyme glycerol-3-phosphate acyltransferase esterifies an acyl-group to the sn-1 position of sn-glycerol 3-phosphate to form 1-acyl-sn-glycerol 3-phosphate (lysophosphatidic acid or LPA). Third, the enzyme 1-acyl-sn-glycerol-3-phosphate acyltransferase converts LPA into phosphatidic acid (PA or 1,2-diacyl-sn-glycerol 3-phosphate) by esterifying an acyl-group to the sn-2 position of the glycerol backbone. PA is then transferred to the inner mitochondrial membrane to continue cardiolipin synthesis. Fourth, magnesium-dependent phosphatidate cytidylyltransferase catalyzes the conversion of PA into CDP-diacylglycerol. Fifth, CDP-diacylglycerol--glycerol-3-phosphate 3-phosphatidyltransferase synthesizes phosphatidylglycerophosphate (PGP). Sixth, phosphatidylglycerophosphatase and protein-tyrosine phosphatase dephosphorylates PGP to form phosphatidylglycerol (PG). Last, cardiolipin synthase catalyzes the synthesis of cardiolipin by transferring a phosphatidyl group from a second CDP-diacylglycerol to PG. It requires a divalent metal cation cofactor.

Proteins
Glycerol-3-phosphate dehydrogenase [NAD(+)], cytoplasmic (Gpd1, P13707); Glycerol-3-phosphate dehydrogenase [NAD(+)], cytoplasmic (Gpd1, Q5DTS5); 1-Acyl-sn-glycerol-3-phosphate acyltransferase epsilon (Agpat5, Q9D1E8); 1-acyl-sn-glycerol-3-phosphate acyltransferase epsilon (Agpat5, Q8CGN6); Phosphatidate cytidylyltransferase 2 (Cds2, Q99L43); Phosphatidate cytidylyltransferase 2 (Cds2, Q6NSU1); CDP-diacylglycerol--glycerol-3-phosphate 3-phosphatidyltransferase, mitochondrial (Pgs1, Q8BHF7); CDP-diacylglycerol--glycerol-3-phosphate 3-phosphatidyltransferase, mitochondrial (Pgs1, Q8R4R7); Phosphatidylglycerophosphatase and protein-tyrosine phosphatase 1 (Ptpmt1, Q66GT5); Phosphatidylglycerophosphatase and protein-tyrosine phosphatase 1 (Ptpmt1, Q9D622); Glycerol-3-phosphate acyltransferase; Cardiolipin synthase

Genes in the diagram
Gpam, Crls1

Metabolites
Anteisoheptadecanoyl-CoA; CDP-DG(i-13:0/i-22:0); CDP-DG(i-14:0/a-17:0); Coenzyme A; Cytidine monophosphate; Cytidine triphosphate; Dihydroxyacetone phosphate; Glycerol 3-phosphate; Hydrogen Ion; Isotetradecanoyl-CoA; LysoPA(i-14:0/0:0); NAD; NADH; PA(i-14:0/a-17:0); PG(16:0/16:0); PGP(i-14:0/a-17:0); Phosphate; Pyrophosphate; Water

Reactions among these elements
1. Dihydroxyacetone phosphate + NADH => Glycerol 3-phosphate + NAD; enzyme: Glycerol-3-phosphate dehydrogenase [NAD(+)], cytoplasmic (Gpd1)
2. Isotetradecanoyl-CoA + Glycerol 3-phosphate => Coenzyme A + LysoPA(i-14:0/0:0); enzyme: Glycerol-3-phosphate acyltransferase
3. LysoPA(i-14:0/0:0) + Anteisoheptadecanoyl-CoA => PA(i-14:0/a-17:0) + Coenzyme A; enzyme: 1-Acyl-sn-glycerol-3-phosphate acyltransferase epsilon
4. Cytidine triphosphate + PA(i-14:0/a-17:0) => Pyrophosphate + CDP-DG(i-14:0/a-17:0); enzyme: Phosphatidate cytidylyltransferase 2
5. CDP-DG(i-14:0/a-17:0) + Glycerol 3-phosphate => PGP(i-14:0/a-17:0) + Cytidine monophosphate; enzyme: CDP-diacylglycerol--glycerol-3-phosphate 3-phosphatidyltransferase, mitochondrial

References
PMID 3027100, PMID 3755721, PMID 3015943, PMID 1721057, PMID 16682971, PMID 16141072